2025-01-21-gap-filled-all-independent (C-CoMP-STC/GEM-mit1002): Nucleotide Salvage Pathway
Organism: an organism or community that the file does not name
6 reactions and 1 gene.
The model file names no subsystems; reactions are grouped by the subsystem or pathway that their identifiers have in BiGG, VMH, KEGG or MetaCyc, so a group may be only a fragment of its pathway.

1. Nucleoside triphosphate pyrophosphorylase (dttp) (rxn09014_c0), EC 3.6.1.-
   H2O + TTP -> PPi + 2 H+ + dTMP  (cytosol)
   Genes: 775_gene

2. ATP aminohydrolase (rxn00064_c0), EC 3.5.4.18
   H2O + ATP + H+ -> NH3 + ITP  (cytosol)

3. ribonucleoside-diphosphate reductase (ADP) (glutaredoxin) (rxn09231_c0)
   glutaredoxin (reduced) + ADP -> glutaredoxin (oxidized) + H2O + dADP  (cytosol) Closed in the default model.

4. ribonucleoside-diphosphate reductase (CDP) (glutaredoxin) (rxn09233_c0)
   CDP + glutaredoxin (reduced) -> H2O + dCDP + glutaredoxin (oxidized)  (cytosol) Closed in the default model.

5. ribonucleoside-diphosphate reductase (UDP) (glutaredoxin) (rxn09234_c0)
   UDP + glutaredoxin (reduced) -> H2O + dUDP + glutaredoxin (oxidized)  (cytosol) Closed in the default model.

6. ribonucleoside-diphosphate reductase (GDP) (glutaredoxin) (rxn09232_c0)
   GDP + glutaredoxin (reduced) -> H2O + dGDP + glutaredoxin (oxidized)  (cytosol) Closed in the default model.